Fatty acid oxidation in Mus musculus (part 3 of 19)
Subsystem of Mus musculus (SchroederLabWSU/ecMMU1868-TPS), a genome-scale metabolic model of Mus musculus. It holds 2837 reactions and 84 genes.

- L-Carnitine [mitochondrion] + 4,8 Dimethylnonanoyl Coenzyme A [mitochondrion] + 0.912804 prot_standard [cytoplasm] => CoA [mitochondrion] + 4,8-Dimethylnonanoyl Carnitine [mitochondrion]. DMNONCRNCPT2 (reversible), no gene assigned.
- CoA [mitochondrion] + 4,8-Dimethylnonanoyl Carnitine [mitochondrion] + 0.912804 prot_standard [cytoplasm] => L-Carnitine [mitochondrion] + 4,8 Dimethylnonanoyl Coenzyme A [mitochondrion]. DMNONCRNCPT2, no gene assigned.
- L-Carnitine [mitochondrion] + Palmitoyl Coenzyme A (N-C16:0 Coenzyme A) [mitochondrion] + 0.0132414 prot_A2A8E7 [cytoplasm] => CoA [mitochondrion] + L-Palmitoylcarnitine [mitochondrion]. C160 transport into the mitochondria (reversible) (EC 2.3.1.21), encoded by Cpt2.
- CoA [mitochondrion] + L-Palmitoylcarnitine [mitochondrion] + 0.0132414 prot_A2A8E7 [cytoplasm] => L-Carnitine [mitochondrion] + Palmitoyl Coenzyme A (N-C16:0 Coenzyme A) [mitochondrion]. C160 transport into the mitochondria (EC 2.3.1.21), encoded by Cpt2.
- L-Carnitine [mitochondrion] + Palmitoyl Coenzyme A (N-C16:0 Coenzyme A) [mitochondrion] + 0.0469575 prot_A8ASF5 [cytoplasm] => CoA [mitochondrion] + L-Palmitoylcarnitine [mitochondrion]. C160 transport into the mitochondria (reversible) (EC 2.3.1.21), encoded by Cpt1a.
- CoA [mitochondrion] + L-Palmitoylcarnitine [mitochondrion] + 0.0469575 prot_A8ASF5 [cytoplasm] => L-Carnitine [mitochondrion] + Palmitoyl Coenzyme A (N-C16:0 Coenzyme A) [mitochondrion]. C160 transport into the mitochondria (EC 2.3.1.21), encoded by Cpt1a.
- L-Carnitine [mitochondrion] + Trans-Hexadec-2-Enoyl Coenzyme A [mitochondrion] + 0.0132414 prot_A2A8E7 [cytoplasm] => CoA [mitochondrion] + Trans-Hexadec-2-Enoyl Carnitine [mitochondrion]. C161 transport into the mitochondria (reversible), encoded by Cpt2.
- CoA [mitochondrion] + Trans-Hexadec-2-Enoyl Carnitine [mitochondrion] + 0.0132414 prot_A2A8E7 [cytoplasm] => L-Carnitine [mitochondrion] + Trans-Hexadec-2-Enoyl Coenzyme A [mitochondrion]. C161 transport into the mitochondria, encoded by Cpt2.
- L-Carnitine [mitochondrion] + Palmitoleyl Coenzyme A [mitochondrion] + 0.0132414 prot_A2A8E7 [cytoplasm] => CoA [mitochondrion] + Palmitoleoyl-Carnitine [mitochondrion]. C161 transport into the mitochondria (reversible), encoded by Cpt2.
- CoA [mitochondrion] + Palmitoleoyl-Carnitine [mitochondrion] + 0.0132414 prot_A2A8E7 [cytoplasm] => L-Carnitine [mitochondrion] + Palmitoleyl Coenzyme A [mitochondrion]. C161 transport into the mitochondria, encoded by Cpt2.
- L-Carnitine [mitochondrion] + Octadecenoyl Coenzyme A (N-C18:1 Coenzyme A) [mitochondrion] + 0.0132414 prot_A2A8E7 [cytoplasm] => CoA [mitochondrion] + L-Oleoylcarnitine [mitochondrion]. Carnitine octadecenoyl transferase (reversible), encoded by Cpt2.
- CoA [mitochondrion] + L-Oleoylcarnitine [mitochondrion] + 0.0132414 prot_A2A8E7 [cytoplasm] => L-Carnitine [mitochondrion] + Octadecenoyl Coenzyme A (N-C18:1 Coenzyme A) [mitochondrion]. Carnitine octadecenoyl transferase, encoded by Cpt2.
- Cervonyl Coenzyme A [mitochondrion] + L-Carnitine [mitochondrion] + 0.0132414 prot_A2A8E7 [cytoplasm] => Docosahexaenoylcarnitine [mitochondrion] + CoA [mitochondrion]. C226 transport into the mitochondria (reversible), encoded by Cpt2.
- Docosahexaenoylcarnitine [mitochondrion] + CoA [mitochondrion] + 0.0132414 prot_A2A8E7 [cytoplasm] => Cervonyl Coenzyme A [mitochondrion] + L-Carnitine [mitochondrion]. C226 transport into the mitochondria, encoded by Cpt2.
- Cervonyl Coenzyme A [mitochondrion] + CoA [mitochondrion] + H2O [mitochondrion] + NAD+ [mitochondrion] + 516.832 prot_Q07417 [cytoplasm] => Acetyl Coenzyme A [mitochondrion] + H+ [mitochondrion] + NADH [mitochondrion] + Eicosa-5,8,11,14,17-All-Cis-Pentaenoyl Coenzyme A [mitochondrion]. Beta oxidation of long chain fatty acid, encoded by Acads.
- CoA [mitochondrion] + H2O [mitochondrion] + NAD+ [mitochondrion] + 47.3706 prot_Q8BJT5 [cytoplasm] + Eicosa-5,8,11,14,17-All-Cis-Pentaenoyl Coenzyme A [mitochondrion] => Acetyl Coenzyme A [mitochondrion] + H+ [mitochondrion] + NADH [mitochondrion] + Stearidonoyl Coenzyme A [mitochondrion]. Beta oxidation of fatty acid, encoded by Acadm.
- 5 CoA [mitochondrion] + FAD [mitochondrion] + 5 H2O [mitochondrion] + 5 NAD+ [mitochondrion] + 20.0064 prot_Q8BJT5 [cytoplasm] + Stearidonoyl Coenzyme A [mitochondrion] => 5 Acetyl Coenzyme A [mitochondrion] + FADH2 [mitochondrion] + 5 H+ [mitochondrion] + 5 NADH [mitochondrion] + Octanoyl Coenzyme A (N-C8:0 Coenzyme A) [mitochondrion]. Beta oxidation of fatty acid, encoded by Acadm.
- 3 CoA [mitochondrion] + 3 FAD [mitochondrion] + 3 H2O [mitochondrion] + 3 NAD+ [mitochondrion] + Octanoyl Coenzyme A (N-C8:0 Coenzyme A) [mitochondrion] + 516.832 prot_Q07417 [cytoplasm] => 4 Acetyl Coenzyme A [mitochondrion] + 3 FADH2 [mitochondrion] + 3 H+ [mitochondrion] + 3 NADH [mitochondrion]. Beta oxidation of med/long chain fatty acid, encoded by Acads.
- 3 CoA [mitochondrion] + 3 FAD [mitochondrion] + 3 H2O [mitochondrion] + 3 NAD+ [mitochondrion] + Octanoyl Coenzyme A (N-C8:0 Coenzyme A) [mitochondrion] + 47.3706 prot_Q8BJT5 [cytoplasm] => 4 Acetyl Coenzyme A [mitochondrion] + 3 FADH2 [mitochondrion] + 3 H+ [mitochondrion] + 3 NADH [mitochondrion]. Beta oxidation of med/long chain fatty acid, encoded by Acadm.
- CoA [mitochondrion] + FAD [mitochondrion] + H2O [mitochondrion] + NAD+ [mitochondrion] + Octanoyl Coenzyme A (N-C8:0 Coenzyme A) [mitochondrion] + 0.00205032 prot_Q3UKH3 [cytoplasm] + 0.00168931 prot_Q61425 [cytoplasm] + 0.00154275 prot_Q8BH95 [cytoplasm] + 0.000954601 prot_Q8BJT5 [cytoplasm] => Acetyl Coenzyme A [mitochondrion] + FADH2 [mitochondrion] + H+ [mitochondrion] + Hexanoyl Coenzyme A (N-C6:0Coenzyme A) [mitochondrion] + NADH [mitochondrion]. Fatty Acid Beta Oxidation (C8->C6), Mitochondrial, encoded by Acadm and Echs1 and Hadh and Acaa2.
- FAD [mitochondrion] + Hexanoyl Coenzyme A (N-C6:0Coenzyme A) [mitochondrion] + 0.540881 prot_A0A140LHL4 [cytoplasm] => FADH2 [mitochondrion] + Trans-Hex-2-Enoyl Coenzyme A [mitochondrion]. Acyl-CoA dehydrogenase (6:0), encoded by Acadsb.
- H+ [mitochondrion] + Trans-Hex-2-Enoyl Coenzyme A [mitochondrion] + NADPH [mitochondrion] + 0.821066 prot_D6RHN4 [cytoplasm] => Hexanoyl Coenzyme A (N-C6:0Coenzyme A) [mitochondrion] + NADP+ [mitochondrion]. Trans-2-enoyl-CoA reductase (NADPH) (C6:0) (EC 1.3.1.8), encoded by Pecr.
- Hexanoyl Coenzyme A (N-C6:0Coenzyme A) [mitochondrion] + NADP+ [mitochondrion] + 0.821066 prot_D6RHN4 [cytoplasm] => H+ [mitochondrion] + Trans-Hex-2-Enoyl Coenzyme A [mitochondrion] + NADPH [mitochondrion]. Trans-2-enoyl-CoA reductase (NADPH) (C6:0) (reversible) (EC 1.3.1.8), encoded by Pecr.
- H+ [mitochondrion] + Trans-Hex-2-Enoyl Coenzyme A [mitochondrion] + NADPH [mitochondrion] + 0.251741 prot_A2A845 [cytoplasm] => Hexanoyl Coenzyme A (N-C6:0Coenzyme A) [mitochondrion] + NADP+ [mitochondrion]. Trans-2-enoyl-CoA reductase (NADPH) (C6:0) (EC 1.3.1.8), encoded by Mecr.
- Hexanoyl Coenzyme A (N-C6:0Coenzyme A) [mitochondrion] + NADP+ [mitochondrion] + 0.77893 prot_A2A845 [cytoplasm] => H+ [mitochondrion] + Trans-Hex-2-Enoyl Coenzyme A [mitochondrion] + NADPH [mitochondrion]. Trans-2-enoyl-CoA reductase (NADPH) (C6:0) (reversible) (EC 1.3.1.8), encoded by Mecr.
- CoA [mitochondrion] + H2O [mitochondrion] + Trans-Hex-2-Enoyl Coenzyme A [mitochondrion] + NAD+ [mitochondrion] + 0.00205032 prot_Q3UKH3 [cytoplasm] + 0.00168931 prot_Q61425 [cytoplasm] + 0.00154275 prot_Q8BH95 [cytoplasm] => Acetyl Coenzyme A [mitochondrion] + Butanoyl Coenzyme A [mitochondrion] + H+ [mitochondrion] + NADH [mitochondrion]. Fatty Acid Beta Oxidation (C6:1->C4:0), Mitochondrial, encoded by Echs1 and Hadh and Acaa2.
- Butanoyl Coenzyme A [mitochondrion] + L-Carnitine [mitochondrion] + 0.0132414 prot_A2A8E7 [cytoplasm] => Butyryl Carnitine [mitochondrion] + CoA [mitochondrion]. Transport of butyryl carnitine in the mitochondrial matrix for final hydrolysis (reversible), encoded by Cpt2.
- Butyryl Carnitine [mitochondrion] + CoA [mitochondrion] + 0.0132414 prot_A2A8E7 [cytoplasm] => Butanoyl Coenzyme A [mitochondrion] + L-Carnitine [mitochondrion]. Transport of butyryl carnitine in the mitochondrial matrix for final hydrolysis, encoded by Cpt2.
- Butanoyl Coenzyme A [mitochondrion] + CoA [mitochondrion] + FAD [mitochondrion] + H2O [mitochondrion] + NAD+ [mitochondrion] + 516.832 prot_Q07417 [cytoplasm] + 481.59 prot_Q3UKH3 [cytoplasm] + 396.795 prot_Q61425 [cytoplasm] + 362.37 prot_Q8BH95 [cytoplasm] => 2 Acetyl Coenzyme A [mitochondrion] + FADH2 [mitochondrion] + H+ [mitochondrion] + NADH [mitochondrion]. Beta oxidation of med/long chain fatty acid, encoded by Acads and Echs1 and Hadh and Acaa2.
- Butanoyl Coenzyme A [mitochondrion] + L-Carnitine [cytoplasm] => Butanoyl Coenzyme A [cytoplasm] + L-Carnitine [mitochondrion]. Facilitated diffusion, no gene assigned.
- Butanoyl Coenzyme A + L-Carnitine + 0.0469575 prot_A8ASF5 => Butyryl Carnitine + CoA in the cytoplasm. Production of butyrylcarnitine, encoded by Cpt1a.
- Butyryl Carnitine + CoA + 0.0469575 prot_A8ASF5 => Butanoyl Coenzyme A + L-Carnitine in the cytoplasm. Production of butyrylcarnitine (reversible), encoded by Cpt1a.
- Butanoyl Coenzyme A + L-Carnitine + 0.0468729 prot_Q3UIM5 => Butyryl Carnitine + CoA in the cytoplasm. Production of butyrylcarnitine, encoded by Cpt1b.
- Butyryl Carnitine + CoA + 0.0468729 prot_Q3UIM5 => Butanoyl Coenzyme A + L-Carnitine in the cytoplasm. Production of butyrylcarnitine (reversible), encoded by Cpt1b.
- Butanoyl Coenzyme A + L-Carnitine + 0.540558 prot_A0A1D5RLH1 => Butyryl Carnitine + CoA in the cytoplasm. Production of butyrylcarnitine, encoded by Cpt1c.
- Butyryl Carnitine + CoA + 0.598714 prot_A0A1D5RLH1 => Butanoyl Coenzyme A + L-Carnitine in the cytoplasm. Production of butyrylcarnitine (reversible), encoded by Cpt1c.
- Butanoyl Coenzyme A + CO2 + 0.912804 prot_standard => Ethylmalonyl Coenzyme A + H+ in the cytoplasm. Formation of Ethylmalonyl Coa, no gene assigned.
- Ethylmalonyl Coenzyme A + H2O + 0.912804 prot_standard => CoA + Ethylmalonic Acid + H+ in the cytoplasm. Formation of Ethylmalonic Acid, no gene assigned.
- Ethylmalonyl Coenzyme A + 0.912804 prot_standard => Methyl-Succinyl Coenzyme A in the cytoplasm. Formation of Methyl-Succinyl Coa, no gene assigned.
- H2O + Methyl-Succinyl Coenzyme A + 0.912804 prot_standard => CoA + H+ + Methyl-Succinate in the cytoplasm. Formation of Methyl-Succinate, no gene assigned.
- Butanoyl Coenzyme A [cytoplasm] + L-Carnitine [mitochondrion] => Butanoyl Coenzyme A [mitochondrion] + L-Carnitine [cytoplasm]. Facilitated diffusion (reversible), no gene assigned.
- L-Carnitine + Lauroyl Coenzyme A + 0.0469575 prot_A8ASF5 => CoA + Lauroyl Carnitine in the cytoplasm. Production of Dodecanoylcarnitine, encoded by Cpt1a.
- CoA + Lauroyl Carnitine + 0.0469575 prot_A8ASF5 => L-Carnitine + Lauroyl Coenzyme A in the cytoplasm. Production of Dodecanoylcarnitine (reversible), encoded by Cpt1a.
- L-Carnitine + Lauroyl Coenzyme A + 0.0468729 prot_Q3UIM5 => CoA + Lauroyl Carnitine in the cytoplasm. Production of Dodecanoylcarnitine, encoded by Cpt1b.
- CoA + Lauroyl Carnitine + 0.0468729 prot_Q3UIM5 => L-Carnitine + Lauroyl Coenzyme A in the cytoplasm. Production of Dodecanoylcarnitine (reversible), encoded by Cpt1b.
- L-Carnitine + Lauroyl Coenzyme A + 0.540558 prot_A0A1D5RLH1 => CoA + Lauroyl Carnitine in the cytoplasm. Production of Dodecanoylcarnitine, encoded by Cpt1c.
- CoA + Lauroyl Carnitine + 0.598714 prot_A0A1D5RLH1 => L-Carnitine + Lauroyl Coenzyme A in the cytoplasm. Production of Dodecanoylcarnitine (reversible), encoded by Cpt1c.
- L-Carnitine + Trans-Dodec-2-Enoyl Coenzyme A + 0.0469575 prot_A8ASF5 => CoA + Dodecenoyl Carnitine in the cytoplasm. Production of Dodecenoylcarnitine, encoded by Cpt1a.
- CoA + Dodecenoyl Carnitine + 0.0469575 prot_A8ASF5 => L-Carnitine + Trans-Dodec-2-Enoyl Coenzyme A in the cytoplasm. Production of Dodecenoylcarnitine (reversible), encoded by Cpt1a.
- L-Carnitine + Trans-Dodec-2-Enoyl Coenzyme A + 0.0468729 prot_Q3UIM5 => CoA + Dodecenoyl Carnitine in the cytoplasm. Production of Dodecenoylcarnitine, encoded by Cpt1b.
- CoA + Dodecenoyl Carnitine + 0.0468729 prot_Q3UIM5 => L-Carnitine + Trans-Dodec-2-Enoyl Coenzyme A in the cytoplasm. Production of Dodecenoylcarnitine (reversible), encoded by Cpt1b.
- L-Carnitine + Trans-Dodec-2-Enoyl Coenzyme A + 0.540558 prot_A0A1D5RLH1 => CoA + Dodecenoyl Carnitine in the cytoplasm. Production of Dodecenoylcarnitine, encoded by Cpt1c.
- CoA + Dodecenoyl Carnitine + 0.598714 prot_A0A1D5RLH1 => L-Carnitine + Trans-Dodec-2-Enoyl Coenzyme A in the cytoplasm. Production of Dodecenoylcarnitine (reversible), encoded by Cpt1c.
- (S)-3-Hydroxydodecanoyl Coenzyme A + L-Carnitine + 0.0469575 prot_A8ASF5 => 3-Hydroxydodecanoylcarnitine + CoA in the cytoplasm. Production of 3-OHdodecanoylcarnitinec, encoded by Cpt1a.
- 3-Hydroxydodecanoylcarnitine + CoA + 0.0469575 prot_A8ASF5 => (S)-3-Hydroxydodecanoyl Coenzyme A + L-Carnitine in the cytoplasm. Production of 3-OHdodecanoylcarnitinec (reversible), encoded by Cpt1a.
- (S)-3-Hydroxydodecanoyl Coenzyme A + L-Carnitine + 0.0468729 prot_Q3UIM5 => 3-Hydroxydodecanoylcarnitine + CoA in the cytoplasm. Production of 3-OHdodecanoylcarnitinec, encoded by Cpt1b.
- 3-Hydroxydodecanoylcarnitine + CoA + 0.0468729 prot_Q3UIM5 => (S)-3-Hydroxydodecanoyl Coenzyme A + L-Carnitine in the cytoplasm. Production of 3-OHdodecanoylcarnitinec (reversible), encoded by Cpt1b.
- (S)-3-Hydroxydodecanoyl Coenzyme A + L-Carnitine + 0.540558 prot_A0A1D5RLH1 => 3-Hydroxydodecanoylcarnitine + CoA in the cytoplasm. Production of 3-OHdodecanoylcarnitinec, encoded by Cpt1c.
- 3-Hydroxydodecanoylcarnitine + CoA + 0.520514 prot_A0A1D5RLH1 => (S)-3-Hydroxydodecanoyl Coenzyme A + L-Carnitine in the cytoplasm. Production of 3-OHdodecanoylcarnitinec (reversible), encoded by Cpt1c.
- (S)-3-Hydroxydodecanoyl Coenzyme A [cytoplasm] + 0.216646 prot_D3Z563 [cytoplasm] => (S)-3-Hydroxydodecanoyl Coenzyme A [mitochondrion]. Transport of (S)-3-Hydroxydodecanoyl-CoA from mitochondria into the cytosol (reversible), encoded by Dbi.
- (S)-3-Hydroxydodecanoyl Coenzyme A [mitochondrion] + 0.00154275 prot_Q8BH95 [cytoplasm] + 0.00405221 prot_Q8BMS1 [cytoplasm] + 0.00157104 prot_Q9R0Z4 [cytoplasm] => Trans-Dodec-2-Enoyl Coenzyme A [mitochondrion] + H2O [mitochondrion]. Enoyl-CoA hydratase (C12:0) (EC 4.2.1.17, 4.2.1.74), encoded by Hadha and Ehhadh and Echs1.
- Trans-Dodec-2-Enoyl Coenzyme A [mitochondrion] + H+ [mitochondrion] + NADPH [mitochondrion] + 0.821066 prot_D6RHN4 [cytoplasm] => Lauroyl Coenzyme A [mitochondrion] + NADP+ [mitochondrion]. Trans-2-enoyl-CoA reductase (NADPH) (C12:0) (EC 1.3.1.38, 1.3.1.8), encoded by Pecr.
- Lauroyl Coenzyme A [mitochondrion] + FAD [mitochondrion] + 2.53612 prot_B1AR28 [cytoplasm] => Trans-Dodec-2-Enoyl Coenzyme A [mitochondrion] + FADH2 [mitochondrion]. Acyl-CoA dehydrogenase (12:0), encoded by Acadvl.
- Trans-Dodec-2-Enoyl Coenzyme A [mitochondrion] + H+ [mitochondrion] + NADPH [mitochondrion] + 0.251741 prot_A2A845 [cytoplasm] => Lauroyl Coenzyme A [mitochondrion] + NADP+ [mitochondrion]. Trans-2-enoyl-CoA reductase (NADPH) (C12:0) (EC 1.3.1.38, 1.3.1.8), encoded by Mecr.
- Lauroyl Coenzyme A [mitochondrion] + FAD [mitochondrion] + 71.26 prot_A0A0R4J083 [cytoplasm] => Trans-Dodec-2-Enoyl Coenzyme A [mitochondrion] + FADH2 [mitochondrion]. Acyl-CoA dehydrogenase (12:0), encoded by Acadl.
- Trans-Dodec-2-Enoyl Coenzyme A [mitochondrion] + 0.014322 prot_A0A3Q4EC00 [cytoplasm] => Cis-Dodec-3-Enoyl Coenzyme A [mitochondrion]. Dodecenoyl-Coenzyme A delta isomerase, encoded by Eci1.
- Cis-Dodec-3-Enoyl Coenzyme A [mitochondrion] + 0.014322 prot_A0A3Q4EC00 [cytoplasm] => Trans-Dodec-2-Enoyl Coenzyme A [mitochondrion]. Dodecenoyl-Coenzyme A delta isomerase (reversible), encoded by Eci1.
- Trans-Dodec-2-Enoyl Coenzyme A [mitochondrion] + 0.0214918 prot_Q3TCD4 [cytoplasm] => Cis-Dodec-3-Enoyl Coenzyme A [mitochondrion]. Dodecenoyl-Coenzyme A delta isomerase, encoded by Eci2.
- Cis-Dodec-3-Enoyl Coenzyme A [mitochondrion] + 0.0214918 prot_Q3TCD4 [cytoplasm] => Trans-Dodec-2-Enoyl Coenzyme A [mitochondrion]. Dodecenoyl-Coenzyme A delta isomerase (reversible), encoded by Eci2.
- Trans-Dodec-2-Enoyl Coenzyme A [mitochondrion] + H2O [mitochondrion] + 0.00154275 prot_Q8BH95 [cytoplasm] + 0.00405221 prot_Q8BMS1 [cytoplasm] + 0.00157104 prot_Q9R0Z4 [cytoplasm] => (S)-3-Hydroxydodecanoyl Coenzyme A [mitochondrion]. Enoyl-CoA hydratase (C12:0) (reversible) (EC 4.2.1.17, 4.2.1.74), encoded by Hadha and Ehhadh and Echs1.
- (S)-3-Hydroxydodecanoyl Coenzyme A [mitochondrion] + NAD+ [mitochondrion] + 0.00168931 prot_Q61425 [cytoplasm] + 0.00405221 prot_Q8BMS1 [cytoplasm] + 0.00157104 prot_Q9R0Z4 [cytoplasm] => 3-Oxododecanoyl Coenzyme A [mitochondrion] + H+ [mitochondrion] + NADH [mitochondrion]. 3-hydroxyacyl-CoA dehydrogenase (C12:0) (reversible) (EC 1.1.1.211, 1.1.1.35), encoded by Hadha and Ehhadh and Hadh.
- 3-Oxododecanoyl Coenzyme A [mitochondrion] + H+ [mitochondrion] + NADH [mitochondrion] + 0.00168931 prot_Q61425 [cytoplasm] + 0.00405221 prot_Q8BMS1 [cytoplasm] + 0.00157104 prot_Q9R0Z4 [cytoplasm] => (S)-3-Hydroxydodecanoyl Coenzyme A [mitochondrion] + NAD+ [mitochondrion]. 3-hydroxyacyl-CoA dehydrogenase (C12:0) (EC 1.1.1.211, 1.1.1.35), encoded by Hadha and Ehhadh and Hadh.
- (S)-3-Hydroxydodecanoyl Coenzyme A [mitochondrion] + 0.216646 prot_D3Z563 [cytoplasm] => (S)-3-Hydroxydodecanoyl Coenzyme A [cytoplasm]. Transport of (S)-3-Hydroxydodecanoyl-CoA from mitochondria into the cytosol, encoded by Dbi.
- Lauroyl Coenzyme A [mitochondrion] + FAD [mitochondrion] + 86.0051 prot_Q8BJT5 [cytoplasm] => Trans-Dodec-2-Enoyl Coenzyme A [mitochondrion] + FADH2 [mitochondrion]. Acyl-CoA dehydrogenase (12:0), encoded by Acadm.
- Lauroyl Coenzyme A [mitochondrion] + FAD [mitochondrion] + 0.231168 prot_Q8BTY0 [cytoplasm] => Trans-Dodec-2-Enoyl Coenzyme A [mitochondrion] + FADH2 [mitochondrion]. Acyl-CoA dehydrogenase (12:0), encoded by Acad9.
- Lauroyl Coenzyme A [mitochondrion] + NADP+ [mitochondrion] + 0.821066 prot_D6RHN4 [cytoplasm] => Trans-Dodec-2-Enoyl Coenzyme A [mitochondrion] + H+ [mitochondrion] + NADPH [mitochondrion]. Trans-2-enoyl-CoA reductase (NADPH) (C12:0) (reversible) (EC 1.3.1.38, 1.3.1.8), encoded by Pecr.
- Lauroyl Coenzyme A [mitochondrion] + NADP+ [mitochondrion] + 0.48868 prot_A2A845 [cytoplasm] => Trans-Dodec-2-Enoyl Coenzyme A [mitochondrion] + H+ [mitochondrion] + NADPH [mitochondrion]. Trans-2-enoyl-CoA reductase (NADPH) (C12:0) (reversible) (EC 1.3.1.38, 1.3.1.8), encoded by Mecr.
- CoA [mitochondrion] + Lauroyl Coenzyme A [mitochondrion] + FAD [mitochondrion] + H2O [mitochondrion] + NAD+ [mitochondrion] + 0.00205032 prot_Q3UKH3 [cytoplasm] + 0.00168931 prot_Q61425 [cytoplasm] + 0.00154275 prot_Q8BH95 [cytoplasm] + 0.000954601 prot_Q8BJT5 [cytoplasm] => Acetyl Coenzyme A [mitochondrion] + Decanoyl Coenzyme A (N-C10:0 Coenzyme A) [mitochondrion] + FADH2 [mitochondrion] + H+ [mitochondrion] + NADH [mitochondrion]. Beta oxidation of long chain fatty acid, encoded by Acadm and Echs1 and Hadh and Acaa2.
- Decanoyl Coenzyme A (N-C10:0 Coenzyme A) [mitochondrion] + FAD [mitochondrion] + 0.583001 prot_Q8BJT5 [cytoplasm] => Trans-Dec-2-Enoyl Coenzyme A [mitochondrion] + FADH2 [mitochondrion]. Acyl-CoA dehydrogenase (10:0), encoded by Acadm.
- Trans-Dec-2-Enoyl Coenzyme A [mitochondrion] + H+ [mitochondrion] + NADPH [mitochondrion] + 0.251741 prot_A2A845 [cytoplasm] => Decanoyl Coenzyme A (N-C10:0 Coenzyme A) [mitochondrion] + NADP+ [mitochondrion]. Trans-2-enoyl-CoA reductase (NADPH) (C10:0) (EC 1.3.1.8), encoded by Mecr.
- Decanoyl Coenzyme A (N-C10:0 Coenzyme A) [mitochondrion] + FAD [mitochondrion] + 0.271967 prot_Q8BTY0 [cytoplasm] => Trans-Dec-2-Enoyl Coenzyme A [mitochondrion] + FADH2 [mitochondrion]. Acyl-CoA dehydrogenase (10:0), encoded by Acad9.
- Trans-Dec-2-Enoyl Coenzyme A [mitochondrion] + H2O [mitochondrion] + 0.00154275 prot_Q8BH95 [cytoplasm] + 0.00405221 prot_Q8BMS1 [cytoplasm] + 0.00157104 prot_Q9R0Z4 [cytoplasm] => (S)-3-Hydroxydecanoyl Coenzyme A [mitochondrion]. Enoyl-CoA hydratase (C10:0) (reversible) (EC 4.2.1.17, 4.2.1.74), encoded by Hadha and Ehhadh and Echs1.
- (S)-3-Hydroxydecanoyl Coenzyme A [mitochondrion] + NAD+ [mitochondrion] + 0.00168931 prot_Q61425 [cytoplasm] + 0.00405221 prot_Q8BMS1 [cytoplasm] + 0.00157104 prot_Q9R0Z4 [cytoplasm] => 3-Oxodecanoyl Coenzyme A [mitochondrion] + H+ [mitochondrion] + NADH [mitochondrion]. 3-hydroxyacyl-CoA dehydrogenase (C10:0) (reversible) (EC 1.1.1.211, 1.1.1.35), encoded by Hadha and Ehhadh and Hadh.
- 3-Oxodecanoyl Coenzyme A [mitochondrion] + H+ [mitochondrion] + NADH [mitochondrion] + 0.00168931 prot_Q61425 [cytoplasm] + 0.00405221 prot_Q8BMS1 [cytoplasm] + 0.00157104 prot_Q9R0Z4 [cytoplasm] => (S)-3-Hydroxydecanoyl Coenzyme A [mitochondrion] + NAD+ [mitochondrion]. 3-hydroxyacyl-CoA dehydrogenase (C10:0) (EC 1.1.1.211, 1.1.1.35), encoded by Hadha and Ehhadh and Hadh.
- (S)-3-Hydroxydecanoyl Coenzyme A [mitochondrion] + 0.216646 prot_D3Z563 [cytoplasm] => (S)-3-Hydroxydecanoyl Coenzyme A [cytoplasm]. Transport of (S)-3-Hydroxydecanoyl-CoA from mitochondria into the cytosol, encoded by Dbi.
- CoA [mitochondrion] + Trans-Dec-2-Enoyl Coenzyme A [mitochondrion] + H2O [mitochondrion] + NAD+ [mitochondrion] + 0.00205032 prot_Q3UKH3 [cytoplasm] + 0.00168931 prot_Q61425 [cytoplasm] + 0.00154275 prot_Q8BH95 [cytoplasm] => Acetyl Coenzyme A [mitochondrion] + H+ [mitochondrion] + NADH [mitochondrion] + Octanoyl Coenzyme A (N-C8:0 Coenzyme A) [mitochondrion]. Fatty Acid Beta Oxidation (C10:1->C8), Mitochondrial, encoded by Echs1 and Hadh and Acaa2.
- FAD [mitochondrion] + Octanoyl Coenzyme A (N-C8:0 Coenzyme A) [mitochondrion] + 0.583001 prot_Q8BJT5 [cytoplasm] => (2E)-Octenoyl Coenzyme A [mitochondrion] + FADH2 [mitochondrion]. Medium-Chain Acyl Coenzyme A Dehydrogenase, encoded by Acadm.
- (2E)-Octenoyl Coenzyme A [mitochondrion] + H+ [mitochondrion] + NADPH [mitochondrion] + 0.821066 prot_D6RHN4 [cytoplasm] => NADP+ [mitochondrion] + Octanoyl Coenzyme A (N-C8:0 Coenzyme A) [mitochondrion]. Trans-Oct-2-Enoyl Coenzyme A Reductase (reversible), encoded by Pecr.
- FAD [mitochondrion] + Octanoyl Coenzyme A (N-C8:0 Coenzyme A) [mitochondrion] + 0.271967 prot_Q8BTY0 [cytoplasm] => (2E)-Octenoyl Coenzyme A [mitochondrion] + FADH2 [mitochondrion]. Medium-Chain Acyl Coenzyme A Dehydrogenase, encoded by Acad9.
- (2E)-Octenoyl Coenzyme A [mitochondrion] + H+ [mitochondrion] + NADPH [mitochondrion] + 0.251741 prot_A2A845 [cytoplasm] => NADP+ [mitochondrion] + Octanoyl Coenzyme A (N-C8:0 Coenzyme A) [mitochondrion]. Trans-Oct-2-Enoyl Coenzyme A Reductase (reversible), encoded by Mecr.
- NADP+ [mitochondrion] + Octanoyl Coenzyme A (N-C8:0 Coenzyme A) [mitochondrion] + 0.821066 prot_D6RHN4 [cytoplasm] => (2E)-Octenoyl Coenzyme A [mitochondrion] + H+ [mitochondrion] + NADPH [mitochondrion]. Trans-Oct-2-Enoyl Coenzyme A Reductase, encoded by Pecr.
- (2E)-Octenoyl Coenzyme A [mitochondrion] + H2O [mitochondrion] + 0.00154275 prot_Q8BH95 [cytoplasm] + 0.00405221 prot_Q8BMS1 [cytoplasm] + 0.00157104 prot_Q9R0Z4 [cytoplasm] => 3S-Hydroxy-Octanoyl Coenzyme A [mitochondrion]. (S)-Hydroxyoctanoyl Coenzyme A Hydro-Lyase, encoded by Hadha and Ehhadh and Echs1.
- 3S-Hydroxy-Octanoyl Coenzyme A [mitochondrion] + NAD+ [mitochondrion] + 0.00168931 prot_Q61425 [cytoplasm] + 0.00405221 prot_Q8BMS1 [cytoplasm] + 0.00157104 prot_Q9R0Z4 [cytoplasm] => 3-Oxo-Octanoyl Coenzyme A [mitochondrion] + H+ [mitochondrion] + NADH [mitochondrion]. (S)-Hydroxyoctanoyl Coenzyme A:NAD+ Oxidoreductase, encoded by Hadha and Ehhadh and Hadh.
- 3-Oxo-Octanoyl Coenzyme A [mitochondrion] + CoA [mitochondrion] + 0.16432 prot_A0A0G2JER1 [cytoplasm] + 1.53423 prot_Q3UKH3 [cytoplasm] => Acetyl Coenzyme A [mitochondrion] + Hexanoyl Coenzyme A (N-C6:0Coenzyme A) [mitochondrion]. Hexanoyl Coenzyme A:Acetyl Coenzyme A C-Acyltransferase, encoded by Acaa2 and Hadhb.
- CoA [mitochondrion] + FAD [mitochondrion] + H2O [mitochondrion] + Hexanoyl Coenzyme A (N-C6:0Coenzyme A) [mitochondrion] + NAD+ [mitochondrion] + 0.00205032 prot_Q3UKH3 [cytoplasm] + 0.00168931 prot_Q61425 [cytoplasm] + 0.00154275 prot_Q8BH95 [cytoplasm] + 0.000954601 prot_Q8BJT5 [cytoplasm] => Acetyl Coenzyme A [mitochondrion] + Butanoyl Coenzyme A [mitochondrion] + FADH2 [mitochondrion] + H+ [mitochondrion] + NADH [mitochondrion]. Fatty Acid Beta Oxidation (C6->C4), Mitochondrial, encoded by Acadm and Echs1 and Hadh and Acaa2.
- Hexanoyl Coenzyme A (N-C6:0Coenzyme A) [mitochondrion] + 0.216646 prot_D3Z563 [cytoplasm] => Hexanoyl Coenzyme A (N-C6:0Coenzyme A) [cytoplasm]. Transport of Hexanoyl Coenzyme A (N-C6:0CoA) from Mitochondria into Cytosol, encoded by Dbi.
- L-Carnitine + Hexanoyl Coenzyme A (N-C6:0Coenzyme A) + 0.0469575 prot_A8ASF5 => Hexanoyl Carnitine + CoA in the cytoplasm. Production of Hexanoylcarnitine, encoded by Cpt1a.
- Hexanoyl Carnitine + CoA + 0.0469575 prot_A8ASF5 => L-Carnitine + Hexanoyl Coenzyme A (N-C6:0Coenzyme A) in the cytoplasm. Production of Hexanoylcarnitine (reversible), encoded by Cpt1a.
- L-Carnitine + 0.0469575 prot_A8ASF5 + Tetradecenoyl Coenzyme A => CoA + Tetradecenoyl Carnitine in the cytoplasm. Production of Tetradecenoylcarnitine, encoded by Cpt1a.
- CoA + 0.0469575 prot_A8ASF5 + Tetradecenoyl Carnitine => L-Carnitine + Tetradecenoyl Coenzyme A in the cytoplasm. Production of Tetradecenoylcarnitine (reversible), encoded by Cpt1a.
- L-Carnitine + 0.0468729 prot_Q3UIM5 + Tetradecenoyl Coenzyme A => CoA + Tetradecenoyl Carnitine in the cytoplasm. Production of Tetradecenoylcarnitine, encoded by Cpt1b.
- CoA + 0.0468729 prot_Q3UIM5 + Tetradecenoyl Carnitine => L-Carnitine + Tetradecenoyl Coenzyme A in the cytoplasm. Production of Tetradecenoylcarnitine (reversible), encoded by Cpt1b.
- L-Carnitine + 0.540558 prot_A0A1D5RLH1 + Tetradecenoyl Coenzyme A => CoA + Tetradecenoyl Carnitine in the cytoplasm. Production of Tetradecenoylcarnitine, encoded by Cpt1c.
- CoA + 0.598714 prot_A0A1D5RLH1 + Tetradecenoyl Carnitine => L-Carnitine + Tetradecenoyl Coenzyme A in the cytoplasm. Production of Tetradecenoylcarnitine (reversible), encoded by Cpt1c.
- 3-Hydroxy Tetradecenoyl-7 Coenzyme A + L-Carnitine + 0.0469575 prot_A8ASF5 => 3-Hydroxy Tetradecenoyl-7-Carnitine + CoA in the cytoplasm. Production of 3-Hydroxytetradecenoyl Carnitine, encoded by Cpt1a.
- 3-Hydroxy Tetradecenoyl-7-Carnitine + CoA + 0.0469575 prot_A8ASF5 => 3-Hydroxy Tetradecenoyl-7 Coenzyme A + L-Carnitine in the cytoplasm. Production of 3-Hydroxytetradecenoyl Carnitine (reversible), encoded by Cpt1a.
- 3-Hydroxy Tetradecenoyl-7 Coenzyme A [cytoplasm] + 0.216646 prot_D3Z563 [cytoplasm] => 3-Hydroxy Tetradecenoyl-7 Coenzyme A [mitochondrion]. Transport of 3-Hydroxytetradecenoyl Coenzyme A from Mitochondria into Cytosol (reversible), encoded by Dbi.
- 3-Hydroxy Tetradecenoyl-7 Coenzyme A [mitochondrion] + 0.216646 prot_D3Z563 [cytoplasm] => 3-Hydroxy Tetradecenoyl-7 Coenzyme A [cytoplasm]. Transport of 3-Hydroxytetradecenoyl Coenzyme A from Mitochondria into Cytosol, encoded by Dbi.
- 3-Hydroxy Tetradecenoyl-7 Coenzyme A + L-Carnitine + 0.0468729 prot_Q3UIM5 => 3-Hydroxy Tetradecenoyl-7-Carnitine + CoA in the cytoplasm. Production of 3-Hydroxytetradecenoyl Carnitine, encoded by Cpt1b.
- 3-Hydroxy Tetradecenoyl-7-Carnitine + CoA + 0.0468729 prot_Q3UIM5 => 3-Hydroxy Tetradecenoyl-7 Coenzyme A + L-Carnitine in the cytoplasm. Production of 3-Hydroxytetradecenoyl Carnitine (reversible), encoded by Cpt1b.
- 3-Hydroxy Tetradecenoyl-7 Coenzyme A + L-Carnitine + 0.540558 prot_A0A1D5RLH1 => 3-Hydroxy Tetradecenoyl-7-Carnitine + CoA in the cytoplasm. Production of 3-Hydroxytetradecenoyl Carnitine, encoded by Cpt1c.
- 3-Hydroxy Tetradecenoyl-7-Carnitine + CoA + 0.598714 prot_A0A1D5RLH1 => 3-Hydroxy Tetradecenoyl-7 Coenzyme A + L-Carnitine in the cytoplasm. Production of 3-Hydroxytetradecenoyl Carnitine (reversible), encoded by Cpt1c.
- L-Carnitine + 0.0469575 prot_A8ASF5 + Tetradecadienoyl Coenzyme A => CoA + Tetradecadienoyl Carnitine in the cytoplasm. Production of Tetradecadienoylcarnitine, encoded by Cpt1a.
- CoA + 0.0469575 prot_A8ASF5 + Tetradecadienoyl Carnitine => L-Carnitine + Tetradecadienoyl Coenzyme A in the cytoplasm. Production of Tetradecadienoylcarnitine (reversible), encoded by Cpt1a.
- L-Carnitine + 0.0468729 prot_Q3UIM5 + Tetradecadienoyl Coenzyme A => CoA + Tetradecadienoyl Carnitine in the cytoplasm. Production of Tetradecadienoylcarnitine, encoded by Cpt1b.
- CoA + 0.0468729 prot_Q3UIM5 + Tetradecadienoyl Carnitine => L-Carnitine + Tetradecadienoyl Coenzyme A in the cytoplasm. Production of Tetradecadienoylcarnitine (reversible), encoded by Cpt1b.
- L-Carnitine + 0.540558 prot_A0A1D5RLH1 + Tetradecadienoyl Coenzyme A => CoA + Tetradecadienoyl Carnitine in the cytoplasm. Production of Tetradecadienoylcarnitine, encoded by Cpt1c.
- CoA + 0.598714 prot_A0A1D5RLH1 + Tetradecadienoyl Carnitine => L-Carnitine + Tetradecadienoyl Coenzyme A in the cytoplasm. Production of Tetradecadienoylcarnitine (reversible), encoded by Cpt1c.
- 3-Hydroxy Trans5,8Tetradecadienoyl Coenzyme A + L-Carnitine + 0.0469575 prot_A8ASF5 => 3-Hydroxy Trans5,8Tetradecadienoyl Carnitine + CoA in the cytoplasm. Production of 3-Hydroxytetradeca Dienoyl Carnitine, encoded by Cpt1a.
- 3-Hydroxy Trans5,8Tetradecadienoyl Carnitine + CoA + 0.0469575 prot_A8ASF5 => 3-Hydroxy Trans5,8Tetradecadienoyl Coenzyme A + L-Carnitine in the cytoplasm. Production of 3-Hydroxytetradeca Dienoyl Carnitine (reversible), encoded by Cpt1a.
- 3-Hydroxy Trans5,8Tetradecadienoyl Coenzyme A [cytoplasm] + 0.216646 prot_D3Z563 [cytoplasm] => 3-Hydroxy Trans5,8Tetradecadienoyl Coenzyme A [mitochondrion]. Transport of 3-Hydroxytetradeca Dienoyl Coenzyme A from Mitochondria into Cytosol (reversible), encoded by Dbi.
- 3-Hydroxy Trans5,8Tetradecadienoyl Coenzyme A [mitochondrion] + 0.216646 prot_D3Z563 [cytoplasm] => 3-Hydroxy Trans5,8Tetradecadienoyl Coenzyme A [cytoplasm]. Transport of 3-Hydroxytetradeca Dienoyl Coenzyme A from Mitochondria into Cytosol, encoded by Dbi.
- 3-Hydroxy Trans5,8Tetradecadienoyl Coenzyme A + L-Carnitine + 0.0468729 prot_Q3UIM5 => 3-Hydroxy Trans5,8Tetradecadienoyl Carnitine + CoA in the cytoplasm. Production of 3-Hydroxytetradeca Dienoyl Carnitine, encoded by Cpt1b.
- 3-Hydroxy Trans5,8Tetradecadienoyl Carnitine + CoA + 0.0468729 prot_Q3UIM5 => 3-Hydroxy Trans5,8Tetradecadienoyl Coenzyme A + L-Carnitine in the cytoplasm. Production of 3-Hydroxytetradeca Dienoyl Carnitine (reversible), encoded by Cpt1b.
- 3-Hydroxy Trans5,8Tetradecadienoyl Coenzyme A + L-Carnitine + 0.540558 prot_A0A1D5RLH1 => 3-Hydroxy Trans5,8Tetradecadienoyl Carnitine + CoA in the cytoplasm. Production of 3-Hydroxytetradeca Dienoyl Carnitine, encoded by Cpt1c.
- 3-Hydroxy Trans5,8Tetradecadienoyl Carnitine + CoA + 0.598714 prot_A0A1D5RLH1 => 3-Hydroxy Trans5,8Tetradecadienoyl Coenzyme A + L-Carnitine in the cytoplasm. Production of 3-Hydroxytetradeca Dienoyl Carnitine (reversible), encoded by Cpt1c.
- (S)-3-Hydroxytetradecanoyl Coenzyme A + L-Carnitine + 0.0469575 prot_A8ASF5 => 3-Hydroxy-Tetradecanoyl Carnitine + CoA in the cytoplasm. Production of 3-hydroxytetradecanoylcarnitine, encoded by Cpt1a.
- 3-Hydroxy-Tetradecanoyl Carnitine + CoA + 0.0469575 prot_A8ASF5 => (S)-3-Hydroxytetradecanoyl Coenzyme A + L-Carnitine in the cytoplasm. Production of 3-hydroxytetradecanoylcarnitine (reversible), encoded by Cpt1a.
- (S)-3-Hydroxytetradecanoyl Coenzyme A + L-Carnitine + 0.0468729 prot_Q3UIM5 => 3-Hydroxy-Tetradecanoyl Carnitine + CoA in the cytoplasm. Production of 3-hydroxytetradecanoylcarnitine, encoded by Cpt1b.
- 3-Hydroxy-Tetradecanoyl Carnitine + CoA + 0.0468729 prot_Q3UIM5 => (S)-3-Hydroxytetradecanoyl Coenzyme A + L-Carnitine in the cytoplasm. Production of 3-hydroxytetradecanoylcarnitine (reversible), encoded by Cpt1b.
- (S)-3-Hydroxytetradecanoyl Coenzyme A + L-Carnitine + 0.540558 prot_A0A1D5RLH1 => 3-Hydroxy-Tetradecanoyl Carnitine + CoA in the cytoplasm. Production of 3-hydroxytetradecanoylcarnitine, encoded by Cpt1c.
- 3-Hydroxy-Tetradecanoyl Carnitine + CoA + 0.598714 prot_A0A1D5RLH1 => (S)-3-Hydroxytetradecanoyl Coenzyme A + L-Carnitine in the cytoplasm. Production of 3-hydroxytetradecanoylcarnitine (reversible), encoded by Cpt1c.
- (S)-3-Hydroxytetradecanoyl Coenzyme A [cytoplasm] + 0.216646 prot_D3Z563 [cytoplasm] => (S)-3-Hydroxytetradecanoyl Coenzyme A [mitochondrion]. Transport of (S)-3-Hydroxytetradecanoyl-CoA from mitochondria into the cytosol (reversible), encoded by Dbi.
- (S)-3-Hydroxytetradecanoyl Coenzyme A [mitochondrion] + NAD+ [mitochondrion] + 0.00168931 prot_Q61425 [cytoplasm] + 0.00405221 prot_Q8BMS1 [cytoplasm] + 0.00157104 prot_Q9R0Z4 [cytoplasm] => 3-Oxotetradecanoyl Coenzyme A [mitochondrion] + H+ [mitochondrion] + NADH [mitochondrion]. 3-hydroxyacyl-CoA dehydrogenase (C14:0) (EC 1.1.1.211, 1.1.1.35), encoded by Hadha and Ehhadh and Hadh.
- 3-Oxotetradecanoyl Coenzyme A [mitochondrion] + CoA [mitochondrion] + 0.16432 prot_A0A0G2JER1 [cytoplasm] + 1.53423 prot_Q3UKH3 [cytoplasm] => Acetyl Coenzyme A [mitochondrion] + Lauroyl Coenzyme A [mitochondrion]. Acetyl-CoA C-acyltransferase (C14:0) (EC 2.3.1.16, 2.3.1.9), encoded by Acaa2 and Hadhb.
- Lauroyl Coenzyme A [mitochondrion] + FAD [mitochondrion] + H2O [mitochondrion] + 0.00154275 prot_Q8BH95 [cytoplasm] + 0.000954601 prot_Q8BJT5 [cytoplasm] => (S)-3-Hydroxydodecanoyl Coenzyme A [mitochondrion] + FADH2 [mitochondrion]. Fatty Acid Beta Oxidation (C12->Ohc12), Mitochondrial, encoded by Acadm and Echs1.
- Lauroyl Coenzyme A [mitochondrion] + 0.176295 prot_A0A0J9YVH1 [cytoplasm] + Ubiquinone-10 [mitochondrion] => Trans-Dodec-2-Enoyl Coenzyme A [mitochondrion] + Ubiquinol-10 [mitochondrion]. Acyl-CoA Oxidase, encoded by Acox3.
- Lauroyl Coenzyme A [mitochondrion] + 5.60607 prot_A2A848 [cytoplasm] + Ubiquinone-10 [mitochondrion] => Trans-Dodec-2-Enoyl Coenzyme A [mitochondrion] + Ubiquinol-10 [mitochondrion]. Acyl-CoA Oxidase, encoded by Acox1.
- 3-Oxotetradecanoyl Coenzyme A [mitochondrion] + CoA [mitochondrion] + 0.00138272 prot_A0A0G2JER1 [cytoplasm] + 0.0135787 prot_Q8VCH0 [cytoplasm] => Acetyl Coenzyme A [mitochondrion] + Lauroyl Coenzyme A [mitochondrion]. Acetyl-CoA C-acyltransferase (C14:0) (EC 2.3.1.16, 2.3.1.9), encoded by Hadhb and Acaa1b.
- (S)-3-Hydroxytetradecanoyl Coenzyme A [mitochondrion] + 0.216646 prot_D3Z563 [cytoplasm] => (S)-3-Hydroxytetradecanoyl Coenzyme A [cytoplasm]. Transport of (S)-3-Hydroxytetradecanoyl-CoA from mitochondria into the cytosol, encoded by Dbi.
- L-Carnitine + Palmitoyl Coenzyme A (N-C16:0 Coenzyme A) + 0.540558 prot_A0A1D5RLH1 => CoA + L-Palmitoylcarnitine in the cytoplasm. Carnitine O-palmitoyltransferase (EC 2.3.1.21), encoded by Cpt1c.
- CoA + L-Palmitoylcarnitine + 0.598714 prot_A0A1D5RLH1 => L-Carnitine + Palmitoyl Coenzyme A (N-C16:0 Coenzyme A) in the cytoplasm. Carnitine O-palmitoyltransferase (reversible) (EC 2.3.1.21), encoded by Cpt1c.
- L-Carnitine + Palmitoyl Coenzyme A (N-C16:0 Coenzyme A) + 0.0468729 prot_Q3UIM5 => CoA + L-Palmitoylcarnitine in the cytoplasm. Carnitine O-palmitoyltransferase (EC 2.3.1.21), encoded by Cpt1b.
- CoA + L-Palmitoylcarnitine + 0.0468729 prot_Q3UIM5 => L-Carnitine + Palmitoyl Coenzyme A (N-C16:0 Coenzyme A) in the cytoplasm. Carnitine O-palmitoyltransferase (reversible) (EC 2.3.1.21), encoded by Cpt1b.
- L-Carnitine + Palmitoyl Coenzyme A (N-C16:0 Coenzyme A) + 0.0469575 prot_A8ASF5 => CoA + L-Palmitoylcarnitine in the cytoplasm. Carnitine O-palmitoyltransferase (EC 2.3.1.21), encoded by Cpt1a.
- CoA + L-Palmitoylcarnitine + 0.0469575 prot_A8ASF5 => L-Carnitine + Palmitoyl Coenzyme A (N-C16:0 Coenzyme A) in the cytoplasm. Carnitine O-palmitoyltransferase (reversible) (EC 2.3.1.21), encoded by Cpt1a.
- L-Carnitine + Trans-Hexadec-2-Enoyl Coenzyme A + 0.540558 prot_A0A1D5RLH1 => CoA + Trans-Hexadec-2-Enoyl Carnitine in the cytoplasm. Carnitine O-palmitoyltransferase, encoded by Cpt1c.
- CoA + Trans-Hexadec-2-Enoyl Carnitine + 0.598714 prot_A0A1D5RLH1 => L-Carnitine + Trans-Hexadec-2-Enoyl Coenzyme A in the cytoplasm. Carnitine O-palmitoyltransferase (reversible), encoded by Cpt1c.
- L-Carnitine + Trans-Hexadec-2-Enoyl Coenzyme A + 0.0468729 prot_Q3UIM5 => CoA + Trans-Hexadec-2-Enoyl Carnitine in the cytoplasm. Carnitine O-palmitoyltransferase, encoded by Cpt1b.
- CoA + Trans-Hexadec-2-Enoyl Carnitine + 0.0468729 prot_Q3UIM5 => L-Carnitine + Trans-Hexadec-2-Enoyl Coenzyme A in the cytoplasm. Carnitine O-palmitoyltransferase (reversible), encoded by Cpt1b.
- L-Carnitine + Trans-Hexadec-2-Enoyl Coenzyme A + 0.0469575 prot_A8ASF5 => CoA + Trans-Hexadec-2-Enoyl Carnitine in the cytoplasm. Carnitine O-palmitoyltransferase, encoded by Cpt1a.
- CoA + Trans-Hexadec-2-Enoyl Carnitine + 0.0469575 prot_A8ASF5 => L-Carnitine + Trans-Hexadec-2-Enoyl Coenzyme A in the cytoplasm. Carnitine O-palmitoyltransferase (reversible), encoded by Cpt1a.
- L-Carnitine + Palmitoleyl Coenzyme A + 0.0468729 prot_Q3UIM5 => CoA + Palmitoleoyl-Carnitine in the cytoplasm. Carnitine O-palmitoyltransferase, encoded by Cpt1b.
- CoA + Palmitoleoyl-Carnitine + 0.0468729 prot_Q3UIM5 => L-Carnitine + Palmitoleyl Coenzyme A in the cytoplasm. Carnitine O-palmitoyltransferase (reversible), encoded by Cpt1b.